One subsystem of 525328.13 (emmamglass/bacterialvaginosis_interactions), a genome-scale metabolic model of Lactobacillus iners DSM 13335: 58 reactions and 53 genes.
The model file names no subsystems; reactions are grouped by the subsystem or pathway that their identifiers have in BiGG, VMH, KEGG or MetaCyc, so a group may be only a fragment of its pathway.
Identifiers like lhl:LBHH_1955 are KEGG genes, often of other species, which seem to stand in for this genome's matching genes.

1. 6-N-(1,2-Dicarboxyethyl)Amp Amp-Lyase, EC 4.3.2.2
   SAICAR ⇌ Fumarate + AICAR  (cytosol)
   Genes: lhl:LBHH_1955

2. 6-N-(1,2-dicarboxyethyl)AMP AMP-lyase, EC 4.3.2.2
   Adenylosuccinate ⇌ AMP + Fumarate  (cytosol)
   Genes: lhl:LBHH_1955

3. Adp-Ribose Pyrophosphatase, EC 3.6.1.-, 3.6.1.13, 3.6.1.21
   H2O + ADPribose → 2 H+ + ribose-5-phosphate + AMP  (cytosol)
   Genes: ljo:LJ_0981

4. 2'-Deoxyguanosine 5'-diphosphate:oxidized-thioredoxin, EC 1.17.4.1
   GDP + trdrd ⇌ dGDP + H2O + trdox  (cytosol)
   Genes: jpo:G7058_09485 or lhe:lhv_1898 or acg:AWM71_02300

5. Dgmp Phosphotransferase, EC 2.7.4.12, 2.7.4.8
   dGMP + ATP + H+ ⇌ ADP + dGDP  (cytosol)
   Genes: ljh:LJP_1608c or ljo:LJ_1543

6. dATP:pyruvate O2-phosphotransferase, EC 2.7.1.40
   Phosphoenolpyruvate + H+ + dGDP ⇌ Pyruvate + dGTP  (cytosol)
   Genes: lga:LGAS_0882

7. GTP:pyruvate 2-O-phosphotransferase, EC 2.7.1.40
   GDP + Phosphoenolpyruvate + H+ ⇌ Pyruvate + GTP  (cytosol)
   Genes: lga:LGAS_0882

8. dATP:pyruvate 2-O-phosphotransferase, EC 2.7.1.40
   Phosphoenolpyruvate + H+ + dADP ⇌ dATP + Pyruvate  (cytosol)
   Genes: lga:LGAS_0882

9. 2'-Deoxyguanosine 5'-triphosphate diphosphohydrolase, EC 3.6.1.-, 3.6.1.19
   dGTP + H2O → PPi + 2 H+ + dGMP  (cytosol)
   Genes: ljf:FI9785_499 or lru:HMPREF0538_20289

10. 2'-Deoxyguanosine 5'-monophosphate phosphohydrolase, EC 3.1.3.5
   H2O + dGMP → Deoxyguanosine + Phosphate  (cytosol)
   Genes: nmk:CHR53_23625 or pow:IJ21_38440 or bih:BIP78_1623

11. dGTP triphosphohydrolase, EC 3.1.5.1
   H2O + dGTP ⇌ Triphosphate + Deoxyguanosine + H+  (cytosol)
   Genes: cohn:KCTCHS21_31370

12. 2'-Deoxyadenosine 5'-diphosphate:oxidized-thioredoxin, EC 1.17.4.1
   ADP + trdrd ⇌ dADP + H2O + trdox  (cytosol)
   Genes: jpo:G7058_09485 or lhe:lhv_1898 or acg:AWM71_02300

13. Atp:Damp Phosphotransferase, EC 2.7.4.11, 2.7.4.3
   dAMP + ATP + H+ ⇌ ADP + dADP  (cytosol)
   Genes: ljo:LJ_0357

14. 3.6.4.9-RXN, EC 3.6.1.15, 3.6.1.3, 3.6.1.5
   H2O + ATP → ADP + Phosphate + H+  (cytosol)
   Genes: ncu:F0U83_09175 or saf:SULAZ_1426 or phar:NCTC13077_01483

15. Sulfate Adenylyltransferase, EC 2.7.7.4
   PPi + APS → Sulfate + ATP  (cytosol)
   Genes: pmob:HG718_01310 or sno:Snov_3279 or rpc:RPC_4017 or rpe:RPE_1761 or pcay:FRD00_13355

16. Adenylylsulfate Kinase, EC 2.7.1.25
   ATP + APS ⇌ ADP + 3-phosphoadenylylsulfate + H+  (cytosol)
   Genes: pmob:HG718_01310 or sno:Snov_3279 or rpc:RPC_4017 or rpe:RPE_1761 or pcay:FRD00_13355

17. Adenylokinase, EC 2.7.4.3
   ATP + AMP + H+ ⇌ 2 ADP  (cytosol)
   Genes: ljo:LJ_0357

18. 2'-Deoxyinosine-5'-triphosphate pyrophosphohydrolase, EC 3.6.1.-, 3.6.1.19
   dITP + H2O → dIMP + PPi + 2 H+  (cytosol)
   Genes: ljf:FI9785_499 or lru:HMPREF0538_20289

19. XTP pyrophosphohydrolase, EC 3.6.1.-, 3.6.1.19, 3.6.1.66
   XTP + H2O → PPi + 2 H+ + XMP  (cytosol)
   Genes: ljf:FI9785_499 or lru:HMPREF0538_20289

20. IMP dehydrogenase, EC 1.1.1.205
   IMP + H2O + NAD ⇌ XMP + NADH + H+  (cytosol)
   Genes: halp:DOS48_04445 or lmu:LBLM1_10450

21. Xanthosine 5'-Phosphate Phosphohydrolase, EC 3.1.3.5
   H2O + XMP → Phosphate + Xanthosine  (cytosol)
   Genes: nmk:CHR53_23625 or bih:BIP78_1623

22. RXN0-363, EC 3.2.2.1, 3.2.2.8
   Xanthosine + H2O ⇌ D-Ribose + XAN  (cytosol)
   Genes: lga:LGAS_0558 or ljh:LJP_1095

23. Xmp:Pyrophosphate Phosphoribosyltransferase, EC 2.4.2.22, 2.4.2.8
   PRPP + XAN → PPi + H+ + XMP  (cytosol)
   Genes: wpa:CO680_07425 or ljo:LJ_0808 or ljn:T285_01250

24. Gmp Synthetase, EC 6.3.4.1, 6.3.5.2
   ATP + NH3 + XMP → PPi + AMP + 3 H+ + GMP  (cytosol)
   Genes: ljf:FI9785_304

25. Guanylate Kinase, EC 2.7.4.8
   GMP + ATP + H+ ⇌ ADP + GDP  (cytosol)
   Genes: ljh:LJP_1608c or ljo:LJ_1543

26. 5'-AMP nucleotidase, EC 3.1.3.5
   H2O + GMP ⇌ Phosphate + Guanosine  (cytosol)
   Genes: nmk:CHR53_23625 or bih:BIP78_1623

27. Guanosine ribohydrolase, EC 3.2.2.1
   Guanosine + H2O ⇌ Guanine + beta-D-Ribofuranose  (cytosol)
   Genes: lga:LGAS_0558 or ljh:LJP_1095

28. Diphosphate 5-Phospho-Alpha-D-Ribosyltransferase, EC 2.4.2.22, 2.4.2.7, 2.4.2.8
   PRPP + Guanine → PPi + H+ + GMP  (cytosol)
   Genes: wpa:CO680_07425 or ljo:LJ_0808 or ljn:T285_01250 or syf:Synpcc7942_2454 or lga:LGAS_0827

29. Inosine-5'-Phosphate:Nadp+ Oxidoreductase (Aminating), EC 1.6.6.8, 1.7.1.7
   NADPH + 2 H+ + GMP → NADP + NH3 + IMP  (cytosol)
   Genes: lpw:LpgJCM5343_03870

30. ADENYLOSUCCINATE-SYNTHASE-RXN, EC 6.3.4.4
   GTP + L-Aspartate + IMP → Phosphate + GDP + 2 H+ + Adenylosuccinate  (cytosol)
   Genes: lje:BUE77_01090

31. 5'-AMP nucleotidase, EC 3.1.3.5, 3.1.3.99
   H2O + IMP ⇌ Phosphate + Inosine  (cytosol)
   Genes: nmk:CHR53_23625 or bih:BIP78_1623

32. Inosinase, EC 3.2.2.1, 3.2.2.2
   Inosine + H2O ⇌ HYXN + beta-D-Ribofuranose  (cytosol)
   Genes: lga:LGAS_0558 or ljh:LJP_1095

33. Hypoxanthine Phosphoribosyltransferase, EC 2.4.2.8
   PRPP + HYXN → PPi + H+ + IMP  (cytosol)
   Genes: ljo:LJ_0808

34. N-Ribosyladenine Ribohydrolase, EC 3.2.2.1, 3.2.2.7
   Adenosine + H2O ⇌ Adenine + beta-D-Ribofuranose  (cytosol)
   Genes: lga:LGAS_0558 or ljh:LJP_1095

35. ADENPRIBOSYLTRAN-RXN, EC 2.4.2.7, 2.4.2.8
   PRPP + Adenine → PPi + AMP + H+  (cytosol)
   Genes: ljo:LJ_0808 or syf:Synpcc7942_2454 or lga:LGAS_0827

36. Guanine Deaminase, EC 3.5.4.3
   H2O + H+ + Guanine → NH3 + XAN  (cytosol)
   Genes: rru:Rru_A0650 or lfm:LF20184_07505

37. GMP synthase, EC 6.3.5.2
   H2O + ATP + L-Glutamine + XMP → PPi + AMP + L-Glutamate + 3 H+ + GMP  (cytosol)
   Genes: ljf:FI9785_304

38. GTP diphosphohydrolase (diphosphate-forming), EC 3.6.1.19, 3.6.1.8
   H2O + GTP → PPi + 2 H+ + GMP  (cytosol)
   Genes: ljf:FI9785_499 or lru:HMPREF0538_20289

39. Inosine 5'-triphosphate pyrophosphohydrolase, EC 3.6.1.-, 3.6.1.19, 3.6.1.8
   ITP + H2O → PPi + 2 H+ + IMP  (cytosol)
   Genes: ljf:FI9785_499 or lru:HMPREF0538_20289

40. Gtp Diphosphokinase, EC 2.7.6.5
   ATP + GTP ⇌ AMP + 2 H+ + Guanosine 5'-triphosphate,3'-diphosphate  (cytosol)
   Genes: lga:LGAS_0857 or lga:LGAS_1354

41. Guanosine-5'-Triphosphate,3'-Diphosphate Pyrophosphatase, EC 3.6.1.11, 3.6.1.40
   Guanosine 5'-triphosphate,3'-diphosphate + H2O → Guanosine 3',5'-bis(diphosphate) + Phosphate + H+  (cytosol)
   Genes: tid:Thein_0147

42. Guanosine-3',5'-bis(diphosphate) 3'-pyrophosphohydrolase, EC 3.1.7.2
   H2O + Guanosine 3',5'-bis(diphosphate) → PPi + GDP  (cytosol)
   Genes: lga:LGAS_0857 or rum:CK1_15690

43. Phosphoribosylformylglycinamidine Cyclo-Ligase, EC 6.3.3.1
   5'-Phosphoribosylformylglycinamidine + ATP ⇌ AIR + ADP + Phosphate + H+  (cytosol)
   Genes: bpro:PMF13cell1_05378

44. APS:ATP adenylyltransferase, EC 2.7.7.53
   ATP + APS → AppppA + Sulfate + H+  (cytosol)
   Genes: apb:SAR116_1362 or mmal:CKJ54_13250

45. ADP:ATP adenylyltransferase, EC 2.7.7.53
   ATP + ADP → Phosphate + H+ + AppppA  (cytosol)
   Genes: apb:SAR116_1362 or mmal:CKJ54_13250

46. Adenylate Cyclase, Nucleus, EC 4.6.1.1
   ATP → cAMP + PPi + H+  (cytosol)
   Genes: ter:Tery_3412 or rhz:RHPLAN_22740 or len:LEP3755_10520 or aba:Acid345_2395 or lfs:HFV01_24045

47. Adenosine 3',5'-Phosphate 5'-Nucleotidohydrolase, Nucleus, EC 3.1.4.17, 3.1.4.53
   H2O + cAMP → AMP + H+  (cytosol)
   Genes: fsy:FsymDg_3445 or eio:H9L01_08020

48. Guanylate Cyclase, Nucleus, EC 4.6.1.1, 4.6.1.2
   GTP → cGMP + PPi + H+  (cytosol)
   Genes: ter:Tery_3412 or rhz:RHPLAN_22740 or len:LEP3755_10520 or aba:Acid345_2395 or lfs:HFV01_24045

49. 2',3'-Cyclic GMP 3'-nucleotidohydrolase, EC 3.1.4.16
   2',3'-Cyclic GMP + H2O ⇌ Gp + H+  (cytosol)
   Genes: nmk:CHR53_23625

50. 3'-nucleotidase (GMP), EC 3.1.3.6
   H2O + Gp → Phosphate + Guanosine  (cytosol)
   Genes: nmk:CHR53_23625

51. 2',3'-Cyclic AMP 3'-nucleotidohydrolase, EC 3.1.4.16
   2',3'-Cyclic AMP + H2O ⇌ 3'-AMP + H+  (cytosol)
   Genes: nmk:CHR53_23625

52. 3'-Adenosine monophosphate phosphohydrolase, EC 3.1.3.6
   H2O + 3'-AMP → Phosphate + Adenosine  (cytosol)
   Genes: nmk:CHR53_23625

53. 5'-Nucleotidase, EC 3.1.3.5
   H2O + AMP → Phosphate + Adenosine  (cytosol)
   Genes: nmk:CHR53_23625 or bih:BIP78_1623

54. 1-(5'-Phosphoribosyl)-5-Amino-4-Imidazolecarboxamide:Pyrophosphate Phosphoribosyltransferase, EC 2.4.2.7
   5-Amino-4-imidazolecarboxyamide + PRPP → AICAR + PPi + H+  (cytosol)
   Genes: syf:Synpcc7942_2454 or lga:LGAS_0827

55. Allantoate amidinohydrolase, EC 3.5.3.4
   Allantoate + H2O ⇌ Urea + Ureidoglycolate  (cytosol)

56. Ureidoglycolase, EC 4.3.2.3
   Ureidoglycolate ⇌ Glyoxalate + Urea  (cytosol)

57. ATP:deoxyadenosine 5'-phosphotransferase, EC 2.7.1.76
   Deoxyadenosine + ATP ⇌ ADP + H+ + dAMP  (cytosol)
   Genes: lde:LDBND_2039 or lpw:LpgJCM5343_17870

58. 2'-Deoxyadenosine 5'-monophosphate phosphohydrolase, EC 3.1.3.5
   H2O + dAMP → Phosphate + Deoxyadenosine  (cytosol)
   Genes: nmk:CHR53_23625 or pow:IJ21_38440 or bih:BIP78_1623

Genes: lhl:LBHH_1955, ljo:LJ_0981, jpo:G7058_09485, lhe:lhv_1898, acg:AWM71_02300, ncu:F0U83_09175, saf:SULAZ_1426, phar:NCTC13077_01483, pmob:HG718_01310, sno:Snov_3279, rpc:RPC_4017, rpe:RPE_1761, pcay:FRD00_13355, ljo:LJ_0357, lga:LGAS_0558, ljh:LJP_1095, tid:Thein_0147, halp:DOS48_04445, lmu:LBLM1_10450, ljh:LJP_1608c, ljo:LJ_1543, lje:BUE77_01090, wpa:CO680_07425, ljo:LJ_0808, ljn:T285_01250, syf:Synpcc7942_2454, lga:LGAS_0827, ljf:FI9785_499, lru:HMPREF0538_20289, lga:LGAS_0857, rum:CK1_15690, lga:LGAS_1354, bpro:PMF13cell1_05378, apb:SAR116_1362, mmal:CKJ54_13250, ter:Tery_3412, rhz:RHPLAN_22740, len:LEP3755_10520, aba:Acid345_2395, lfs:HFV01_24045, lga:LGAS_0882, fsy:FsymDg_3445, eio:H9L01_08020, rru:Rru_A0650, lfm:LF20184_07505, lde:LDBND_2039, lpw:LpgJCM5343_17870, nmk:CHR53_23625, bih:BIP78_1623, pow:IJ21_38440, ljf:FI9785_304, cohn:KCTCHS21_31370, lpw:LpgJCM5343_03870

Subsystem: Purine metabolism